Peptidoglycan biosynthesis in Mycobacterium triviale
Subsystem of 1798.4 (emmamglass/ProbioticsAndWomensHealth), a genome-scale metabolic model of Mycobacterium triviale. It holds 8 reactions and 11 genes.
The model file names no subsystems; reactions are grouped by the subsystem or pathway that their identifiers have in BiGG, VMH, KEGG or MetaCyc, so a group may be only a fragment of its pathway.
The model names genes by KEGG entries, such as deq:XM25_08995. These are probably homologs, not this organism's own genes.

- Bactoprenyl diphosphate + H2O -> Phosphate + Undecaprenylphosphate + 2 H+ in the cytosol. Undecaprenyl-diphosphate phosphohydrolase (EC 3.6.1.27), encoded by deq:XM25_08995 or bif:N288_25945 or cvt:B843_12120 or mkr:MKOR_06340.
- UDPMurAc(oyl-L-Ala-D-gamma-Glu-L-Lys-D-Ala-D-Ala) + Undecaprenylphosphate <-> MurAc(oyl-L-Ala-D-gamma-Glu-L-Lys-D-Ala-D-Ala)-diphospho- undecaprenol + UMP in the cytosol. Udpmurac(Oyl-L-Ala-D-Gamma-Glu-L-Lys-D-Ala-D-Ala):Undecaprenyl-Phosphate Phospho-N-Acetylmuramoyl-Pentapeptide-Transferase (EC 2.7.8.13), encoded by mkr:MKOR_05630.
- Undecaprenylphosphate + UDP-N-acetylmuramoyl-L-alanyl-D-glutamyl-6-carboxy-L-lysyl-D-alanyl- D-alanine <-> UMP + Undecaprenyl-diphospho-N-acetylmuramoyl-L-alanyl-D-glutamyl-meso-2-6-diaminopimeloyl-D-alanyl-D-alanine in the cytosol. Udp-N-Acetylmuramoyl-L-Alanyl-Gamma-D-Glutamyl-Meso-2,6-Diaminopimeloyl-D-Alanyl-D-Alanine:Undecaprenyl-Phosphate Phospho-N-Acetylmuramoyl-Pentapeptide-Transferase (EC 2.7.8.13), encoded by mkr:MKOR_05630.
- Undecaprenyl-diphospho-N-acetylmuramoyl-L-alanyl-D-glutamyl-meso-2-6-diaminopimeloyl-D-alanyl-D-alanine + UDP-N-acetylglucosamine <-> Undecaprenyl-diphospho-N-acetylmuramoyl--N-acetylglucosamine-L-ala-D-glu-meso-2-6-diaminopimeloyl-D-ala-D-ala + UDP in the cytosol. Udp-N-Acetyl-D-Glucosamine:Undecaprenyl-Diphospho-N-Acetylmuramoyl-L-Alanyl-Gamma-D-Glutamyl-Meso-2,6-Diaminopimeloyl-D-Alanyl-D-Alanine 4-Beta-N-Acetylglucosaminlytransferase (EC 2.4.1.227), encoded by mkr:MKOR_05660 or lxy:O159_16300.
- MurAc(oyl-L-Ala-D-gamma-Glu-L-Lys-D-Ala-D-Ala)-diphospho- undecaprenol + UDP-N-acetylglucosamine <-> Undecaprenyl-diphospho-N-acetylmuramoyl-(N-acetylglucosamine)-L-alanyl-gamma-D-glutamyl-L-lysyl-D-alanyl-D-alanine + UDP in the cytosol. Udp-N-Acetyl-D-Glucosamine:N-Acetyl-Alpha-D-Muramyl(Oyl-L-Ala-Gamma-D-Glu-L-Lys-D-Ala-D-Ala)-Diphosphoundecaprenol 4-Beta-N-Acetylglucosaminlytransferase (EC 2.4.1.227), encoded by mkr:MKOR_05660 or lxy:O159_16300.
- UDP-N-acetylmuramoyl-L-alanyl-D-glutamyl-L-lysine + ATP + Ala-Ala <-> UDP-N-acetylmuramoyl-L-alanyl-D-glutamyl-L-lysyl-D-alanyl-D-alanine + ADP + Phosphate + H+ in the cytosol. Udp-N-Acetylmuramoyl-L-Alanyl-D-Glutamyl-L-Lysine:Alanyl-D-Alanine Ligase (Adp-Forming) (EC 6.3.2.10), encoded by upv:EJN92_15370 or mdx:BTO20_13605 or hmo:HM1_1592 or halk:CUU95_12670.
- ATP + L-Lysine + UDP-N-acetylmuramoyl-L-alanyl-D-glutamate -> UDP-N-acetylmuramoyl-L-alanyl-gamma-D-glutamyl-L-lysine + ADP + Phosphate + H+ in the cytosol. UDP-N-acetylmuramoyl-L-alanyl-D-glutamate:L-lysine ligase (EC 6.3.2.7), no gene assigned.
- ATP + Ala-Ala + UDP-N-acetylmuramoyl-L-alanyl-gamma-D-glutamyl-L-lysine -> UDPMurAc(oyl-L-Ala-D-gamma-Glu-L-Lys-D-Ala-D-Ala) + ADP + Phosphate + H+ in the cytosol. UDP-N-acetylmuramoyl-L-alanyl-D-glutamyl-L-lysine:alanyl-D-alanine (EC 6.3.2.10), no gene assigned.

Genes: deq:XM25_08995, bif:N288_25945, cvt:B843_12120, mkr:MKOR_06340, mkr:MKOR_05660, lxy:O159_16300, upv:EJN92_15370, mdx:BTO20_13605, hmo:HM1_1592, halk:CUU95_12670, mkr:MKOR_05630